Glycerophospholipid metabolism in Bifidobacterium angulatum DSM 20098 = JCM 7096
Subsystem of KBase model GCF_001025155.1, a genome-scale metabolic model of Bifidobacterium angulatum DSM 20098 = JCM 7096. It holds 70 reactions and 8 genes.
The model file names no subsystems; reactions are grouped by the subsystem or pathway that their identifiers have in BiGG, VMH, KEGG or MetaCyc, so a group may be only a fragment of its pathway.

1. Lysophospholipase L1 (2-acylglycerophosphoethanolamine, n-C16:1) (periplasm), EC 3.1.1.5
   H2O + 1-Acyl-sn-glycero-3-phosphoethanolamine hexadec-9-enoyl <-> H+ + Glycerophosphoethanolamine + hexadecenoate  (cytosol)
   Genes: BBAG_RS07735

2. Lysophospholipase L2 (2-acylglycerophosphoethanolamine, n-C12:0), EC 3.1.1.5
   H2O + 2-Acyl-sn-glycero-3-phosphoethanolamine dodecanoyl <-> H+ + Glycerophosphoethanolamine + ddca  (cytosol)
   Genes: BBAG_RS07735

3. Lysophospholipase L1 (2-acylglycerophosphoethanolamine, n-C18:1) (periplasm), EC 3.1.1.5
   H2O + L-2-Lysophosphatidylethanolamine <-> H+ + Glycerophosphoethanolamine + octadecenoate  (cytosol)
   Genes: BBAG_RS07735

4. Lysophospholipase L2 (2-acylglycerophosphoethanolamine, n-C16:0), EC 3.1.1.5
   H2O + 2-Acyl-sn-glycero-3-phosphoethanolamine (n-C16:0) <-> H+ + Palmitate + Glycerophosphoethanolamine  (cytosol)
   Genes: BBAG_RS07735

5. Lysophospholipase L1 (2-acylglycerophosphotidate, n-C16:0) (periplasm), EC 3.1.1.5
   H2O + 1-hexadecanoyl-sn-glycerol 3-phosphate <-> 2 H+ + Glycerol-3-phosphate + Palmitate  (cytosol)
   Genes: BBAG_RS07735

6. Lysophospholipase L2 (2-acylglycerophosphotidate, n-C12:0), EC 3.1.1.5
   H2O + 2-dodecanoyl-sn-glycerol 3-phosphate <-> 2 H+ + Glycerol-3-phosphate + ddca  (cytosol)
   Genes: BBAG_RS07735

7. Lysophospholipase L1 (2-acylglycerophosphotidate, n-C12:0) (periplasm), EC 3.1.1.5
   H2O + 1-dodecanoyl-sn-glycerol 3-phosphate <-> H+ + Glycerol-3-phosphate + ddca  (cytosol)
   Genes: BBAG_RS07735

8. Lysophospholipase L2 (2-acylglycerophosphotidate, n-C18:1), EC 3.1.1.5
   H2O + 2-octadec-11-enoyl-sn-glycerol 3-phosphate <-> 2 H+ + Glycerol-3-phosphate + octadecenoate  (cytosol)
   Genes: BBAG_RS07735

9. Glycerophosphodiester phosphodiesterase (Glycerophosphoglycerol), EC 3.1.4.46
   H2O + Glycerophosphoglycerol <-> H+ + Glycerol-3-phosphate + Glycerol  (cytosol)
   Genes: BBAG_RS07275

10. Lysophospholipase L1 (2-acylglycerophosphotidate, n-C18:1) (periplasm), EC 3.1.1.5
   H2O + 1-octadec-11-enoyl-sn-glycerol 3-phosphate <-> 2 H+ + Glycerol-3-phosphate + octadecenoate  (cytosol)
   Genes: BBAG_RS07735

11. sn-Glycerol-3-phosphate:NADP+ 2-oxidoreductase, EC 1.1.1.94
   NADP + Glycerol-3-phosphate <-> NADPH + H+ + Glycerone-phosphate  (cytosol)
   Genes: BBAG_RS00870
   KEGG R00844

12. sn-Glycerol-3-phosphate:NAD+ 2-oxidoreductase, EC 1.1.1.8, 1.1.1.94
   NAD + Glycerol-3-phosphate <-> NADH + H+ + Glycerone-phosphate  (cytosol)
   Genes: BBAG_RS00870
   KEGG R00842

13. Phosphatidylglycerol synthase (n-C16:0), EC 2.7.8.5
   Glycerol-3-phosphate + CDP-1,2-dihexadecanoylglycerol <-> CMP + Phosphatidylglycerophosphate dihexadecanoyl  (cytosol)
   Genes: BBAG_RS04235 and pgsA

14. Phosphatidylglycerol synthase (n-C18:1), EC 2.7.8.5
   Glycerol-3-phosphate + CDP-1,2-dioctadec-11-enoylglycerol <-> CMP + Phosphatidylglycerophosphate dioctadec-11-enoyl  (cytosol)
   Genes: BBAG_RS04235 and pgsA

15. Lysophospholipase L2 (2-acylglycerophosphotidate, n-C18:0), EC 3.1.1.5
   H2O + 2-octadecanoyl-sn-glycerol 3-phosphate <-> 2 H+ + Glycerol-3-phosphate + ocdca  (cytosol)
   Genes: BBAG_RS07735

16. Lysophospholipase L1 (2-acylglycerophosphotidate, n-C18:0) (periplasm), EC 3.1.1.5
   H2O + 1-octadecanoyl-sn-glycerol 3-phosphate <-> H+ + Glycerol-3-phosphate + ocdca  (cytosol)
   Genes: BBAG_RS07735

17. Lysophospholipase L2 (2-acylglycerophosphotidate, n-C16:1), EC 3.1.1.5
   H2O + 2-hexadec-9-enoyl-sn-glycerol 3-phosphate <-> 2 H+ + Glycerol-3-phosphate + hexadecenoate  (cytosol)
   Genes: BBAG_RS07735

18. Phosphatidylglycerol synthase (n-C18:0), EC 2.7.8.5
   Glycerol-3-phosphate + CDP-1,2-dioctadecanoylglycerol <-> CMP + Phosphatidylglycerophosphate dioctadecanoyl  (cytosol)
   Genes: pgsA and BBAG_RS04235

19. Lysophospholipase L2 (2-acylglycerophosphotidate, n-C16:0), EC 3.1.1.5
   H2O + 2-hexadecanoyl-sn-glycerol 3-phosphate <-> 2 H+ + Glycerol-3-phosphate + Palmitate  (cytosol)
   Genes: BBAG_RS07735

20. Phosphatidylglycerol synthase (n-C14:1), EC 2.7.8.5
   Glycerol-3-phosphate + CDP-1,2-ditetradec-7-enoylglycerol <-> CMP + Phosphatidylglycerophosphate ditetradec-7-enoyl  (cytosol)
   Genes: BBAG_RS04235 and pgsA

21. sn-Glycero-3-phosphoethanolamine glycerophosphohydrolase, EC 3.1.4.2, 3.1.4.46
   H2O + Glycerophosphoethanolamine <-> H+ + Glycerol-3-phosphate + Aminoethanol  (cytosol)
   Genes: BBAG_RS07275
   KEGG R01470

22. Lysophospholipase L2 (2-acylglycerophosphotidate, n-C14:0), EC 3.1.1.5
   H2O + 2-tetradecanoyl-sn-glycerol 3-phosphate <-> 2 H+ + Glycerol-3-phosphate + Myristic acid  (cytosol)
   Genes: BBAG_RS07735

23. Phosphatidylglycerol synthase (n-C14:0), EC 2.7.8.5
   Glycerol-3-phosphate + CDP-1,2-ditetradecanoylglycerol <-> CMP + Phosphatidylglycerophosphate ditetradecanoyl  (cytosol)
   Genes: BBAG_RS04235 and pgsA

24. Lysophospholipase L1 (2-acylglycerophosphotidate, n-C16:1) (periplasm), EC 3.1.1.5
   H2O + 1-hexadec-9-enoyl-sn-glycerol 3-phosphate <-> 2 H+ + Glycerol-3-phosphate + hexadecenoate  (cytosol)
   Genes: BBAG_RS07735

25. Lysophospholipase L1 (2-acylglycerophosphotidate, n-C14:0) (periplasm), EC 3.1.1.5
   H2O + 1-tetradecanoyl-sn-glycerol 3-phosphate <-> H+ + Glycerol-3-phosphate + Myristic acid  (cytosol)
   Genes: BBAG_RS07735

26. Phosphatidylglycerol synthase (n-C12:0), EC 2.7.8.5
   Glycerol-3-phosphate + CDP-1,2-didodecanoylglycerol <-> CMP + Phosphatidylglycerophosphate didodecanoyl  (cytosol)
   Genes: pgsA and BBAG_RS04235

27. Phosphatidylglycerol synthase (n-C16:1), EC 2.7.8.5
   Glycerol-3-phosphate + CDP-1,2-dihexadec-9-enoylglycerol <-> CMP + Phosphatidylglycerophosphate dihexadec-9-enoyl  (cytosol)
   Genes: pgsA and BBAG_RS04235

28. Lysophospholipase L2 (2-acylglycerophosphoethanolamine, n-C14:0), EC 3.1.1.5
   H2O + 2-Acyl-sn-glycero-3-phosphoethanolamine tetradecanoyl <-> H+ + Glycerophosphoethanolamine + Myristic acid  (cytosol)
   Genes: BBAG_RS07735

29. Lysophospholipase L2 (2-acylglycerophosphoethanolamine, n-C18:1), EC 3.1.1.5
   H2O + 2-Acyl-sn-glycero-3-phosphoethanolamine octadec-11-enoyl <-> H+ + Glycerophosphoethanolamine + octadecenoate  (cytosol)
   Genes: BBAG_RS07735

30. Lysophospholipase L2 (2-acylglycerophosphoethanolamine, n-C18:0), EC 3.1.1.5
   H2O + 2-Acyl-sn-glycero-3-phosphoethanolamine (n-C18:0) <-> H+ + Glycerophosphoethanolamine + ocdca  (cytosol)
   Genes: BBAG_RS07735

31. Lysophospholipase L1 (2-acylglycerophosphoethanolamine, n-C14:0) (periplasm), EC 3.1.1.5
   H2O + 1-Acyl-sn-glycero-3-phosphoethanolamine tetradecanoyl <-> H+ + Glycerophosphoethanolamine + Myristic acid  (cytosol)
   Genes: BBAG_RS07735

32. Lysophospholipase L1 (2-acylglycerophosphoethanolamine, n-C12:0) (periplasm), EC 3.1.1.5
   H2O + 1-Acyl-sn-glycero-3-phosphoethanolamine dodecanoyl <-> H+ + Glycerophosphoethanolamine + ddca  (cytosol)
   Genes: BBAG_RS07735

33. Lysophospholipase L1 (2-acylglycerophosphoethanolamine, n-C16:0) (periplasm), EC 3.1.1.5
   H2O + 1-Acyl-sn-glycero-3-phosphoethanolamine hexadecanoyl <-> H+ + Palmitate + Glycerophosphoethanolamine  (cytosol)
   Genes: BBAG_RS07735

34. Lysophospholipase L1 (2-acylglycerophosphoglycerol, n-C16:0) (periplasm), EC 3.1.1.5
   H2O + 1-Acyl-sn-glycero-3-phosphoglycerol hexadecanoyl <-> H+ + Palmitate + Glycerophosphoglycerol  (cytosol)
   Genes: BBAG_RS07735

35. Lysophospholipase L2 (2-acylglycerophosphoglycerol, n-C16:0), EC 3.1.1.5
   H2O + 2-Acyl-sn-glycero-3-phosphoglycerol hexadecanoyl <-> H+ + Palmitate + Glycerophosphoglycerol  (cytosol)
   Genes: BBAG_RS07735

36. Lysophospholipase L1 (2-acylglycerophosphoglycerol, n-C16:1) (periplasm), EC 3.1.1.5
   H2O + 1-Acyl-sn-glycero-3-phosphoglycerol hexadec-9-enoyl <-> H+ + Glycerophosphoglycerol + hexadecenoate  (cytosol)
   Genes: BBAG_RS07735

37. Lysophospholipase L2 (2-acylglycerophosphoglycerol, n-C12:0), EC 3.1.1.5
   H2O + 2-Acyl-sn-glycero-3-phosphoglycerol dodecanoyl <-> H+ + ddca + Glycerophosphoglycerol  (cytosol)
   Genes: BBAG_RS07735

38. Lysophospholipase L1 (2-acylglycerophosphoglycerol, n-C12:0) (periplasm), EC 3.1.1.5
   H2O + 1-Acyl-sn-glycero-3-phosphoglycerol dodecanoyl <-> H+ + ddca + Glycerophosphoglycerol  (cytosol)
   Genes: BBAG_RS07735

39. Lysophospholipase L1 (2-acylglycerophosphoglycerol, n-C18:0) (periplasm), EC 3.1.1.5
   H2O + 1-Acyl-sn-glycero-3-phosphoglycerol octadecanoyl <-> H+ + ocdca + Glycerophosphoglycerol  (cytosol)
   Genes: BBAG_RS07735

40. Lysophospholipase L2 (2-acylglycerophosphoglycerol, n-C18:0), EC 3.1.1.5
   H2O + 2-Acyl-sn-glycero-3-phosphoglycerol octadecanoyl <-> H+ + ocdca + Glycerophosphoglycerol  (cytosol)
   Genes: BBAG_RS07735

41. Phospholipase A2 (phosphatidylglycerol, n-C18:0) (periplasm), EC 3.1.1.4
   H+ + ocdca + 1-Acyl-sn-glycero-3-phosphoglycerol octadecanoyl -> H2O + Phosphatidylglycerol dioctadecanoyl  (cytosol)

42. Phospholipase A2 (phosphatidylethanolamine, n-C18:0) (periplasm), EC 3.1.1.4
   3 H+ + ocdca + L-2-Lysophosphatidylethanolamine -> H2O + phosphatidylethanolamine dioctadecanoyl  (cytosol)

43. Lysophospholipase L1 (2-acylglycerophosphoglycerol, n-C14:1) (periplasm), EC 3.1.1.5
   H2O + 1-Acyl-sn-glycero-3-phosphoglycerol tetradec-7-enoyl <-> H+ + Glycerophosphoglycerol + tetradecenoate  (cytosol)
   Genes: BBAG_RS07735

44. Lysophospholipase L2 (2-acylglycerophosphoglycerol, n-C14:0), EC 3.1.1.5
   H2O + 2-Acyl-sn-glycero-3-phosphoglycerol tetradecanoyl <-> H+ + Glycerophosphoglycerol + Myristic acid  (cytosol)
   Genes: BBAG_RS07735

45. Lysophospholipase L2 (2-acylglycerophosphoglycerol, n-C18:1), EC 3.1.1.5
   H2O + 2-Acyl-sn-glycero-3-phosphoglycerol octadec-11-enoyl <-> H+ + Glycerophosphoglycerol + octadecenoate  (cytosol)
   Genes: BBAG_RS07735

46. Lysophospholipase L1 (2-acylglycerophosphoglycerol, n-C14:0) (periplasm), EC 3.1.1.5
   H2O + 1-Acyl-sn-glycero-3-phosphoglycerol tetradecanoyl <-> H+ + Glycerophosphoglycerol + Myristic acid  (cytosol)
   Genes: BBAG_RS07735

47. Lysophospholipase L1 (2-acylglycerophosphoglycerol, n-C18:1) (periplasm), EC 3.1.1.5
   H2O + 1-Acyl-sn-glycero-3-phosphoglycerol octadec-11-enoyl <-> H+ + Glycerophosphoglycerol + octadecenoate  (cytosol)
   Genes: BBAG_RS07735

48. Lysophospholipase L2 (2-acylglycerophosphoglycerol, n-C16:1), EC 3.1.1.5
   H2O + 2-Acyl-sn-glycero-3-phosphoglycerol hexadec-9-enoyl <-> H+ + Glycerophosphoglycerol + hexadecenoate  (cytosol)
   Genes: BBAG_RS07735

49. Lysophospholipase L2 (2-acylglycerophosphoethanolamine, n-C16:1), EC 3.1.1.5
   H2O + 2-Acyl-sn-glycero-3-phosphoethanolamine hexadec-9-enoyl <-> H+ + Glycerophosphoethanolamine + hexadecenoate  (cytosol)
   Genes: BBAG_RS07735

50. Lysophospholipase L1 (2-acylglycerophosphoethanolamine, n-C14:1) (periplasm), EC 3.1.1.5
   H2O + 1-Acyl-sn-glycero-3-phosphoethanolamine tetradec-7-enoyl <-> H+ + Glycerophosphoethanolamine + tetradecenoate  (cytosol)
   Genes: BBAG_RS07735

51. 1-tetradecanoyl-sn-glycerol 3-phosphate O-acyltransferase (n-C14:0), EC 2.3.1.51
   H+ + Myristoyl-ACP + 1-tetradecanoyl-sn-glycerol 3-phosphate -> ACP + 1,2-ditetradecanoyl-sn-glycerol 3-phosphate  (cytosol)
   Genes: BBAG_RS03215 and BBAG_RS00865

52. 1-octadecanoyl-sn-glycerol 3-phosphate O-acyltransferase (n-C18:0), EC 2.3.1.51
   2 H+ + Octadecanoyl-ACP + 1-octadecanoyl-sn-glycerol 3-phosphate <-> ACP + 1,2-dioctadecanoyl-sn-glycerol 3-phosphate  (cytosol)
   Genes: BBAG_RS03215 and BBAG_RS00865

53. CDP-diacylglycerol synthetase (n-C18:0), EC 2.7.7.41
   CTP + 1,2-dioctadecanoyl-sn-glycerol 3-phosphate <-> PPi + H+ + CDP-1,2-dioctadecanoylglycerol  (cytosol)
   Genes: BBAG_RS04290

54. CDP-diacylglycerol synthetase (n-C14:0), EC 2.7.7.41
   CTP + 1,2-ditetradecanoyl-sn-glycerol 3-phosphate <-> PPi + H+ + CDP-1,2-ditetradecanoylglycerol  (cytosol)
   Genes: BBAG_RS04290

55. 1-tetradecanoyl-sn-glycerol 3-phosphate O-acyltransferase (n-C12:0), EC 2.3.1.51
   H+ + Dodecanoyl-ACP + 1-dodecanoyl-sn-glycerol 3-phosphate -> ACP + 1,2-didodecanoyl-sn-glycerol 3-phosphate  (cytosol)
   Genes: BBAG_RS03215 and BBAG_RS00865

56. CDP-diacylglycerol synthetase (n-C12:0), EC 2.7.7.41
   CTP + 1,2-didodecanoyl-sn-glycerol 3-phosphate <-> PPi + H+ + CDP-1,2-didodecanoylglycerol  (cytosol)
   Genes: BBAG_RS04290

57. sn-Glycero-3-phosphocholine glycerophosphohydrolase, EC 3.1.4.2, 3.1.4.46
   H2O + Glycerophosphocholine -> H+ + Glycerol-3-phosphate + Choline  (cytosol)
   Genes: BBAG_RS07275
   KEGG R01030

58. 1-hexadecanoyl-sn-glycerol 3-phosphate O-acyltransferase (n-C16:0), EC 2.3.1.51
   H+ + Palmitoyl-ACP + 1-hexadecanoyl-sn-glycerol 3-phosphate -> ACP + 1,2-dihexadecanoyl-sn-glycerol 3-phosphate  (cytosol)
   Genes: BBAG_RS00865 and BBAG_RS03215

59. CDP-diacylglycerol synthetase (n-C16:0), EC 2.7.7.41
   CTP + 1,2-dihexadecanoyl-sn-glycerol 3-phosphate <-> PPi + H+ + CDP-1,2-dihexadecanoylglycerol  (cytosol)
   Genes: BBAG_RS04290

60. Lysophospholipase L1 (2-acylglycerophosphotidate, n-C14:1) (periplasm), EC 3.1.1.5
   H2O + 1-tetradec-7-enoyl-sn-glycerol 3-phosphate -> 2 H+ + Glycerol-3-phosphate + tetradecenoate  (cytosol)
   Genes: BBAG_RS07735

61. 1-tetradec-7-enoyl-sn-glycerol 3-phosphate O-acyltransferase (n-C14:1), EC 2.3.1.51
   H+ + Tetradecenoyl-ACP + 1-tetradec-7-enoyl-sn-glycerol 3-phosphate -> ACP + 1,2-ditetradec-7-enoyl-sn-glycerol 3-phosphate  (cytosol)
   Genes: BBAG_RS03215 and BBAG_RS00865

62. CDP-diacylglycerol synthetase (n-C14:1), EC 2.7.7.41
   CTP + 1,2-ditetradec-7-enoyl-sn-glycerol 3-phosphate <-> PPi + H+ + CDP-1,2-ditetradec-7-enoylglycerol  (cytosol)
   Genes: BBAG_RS04290

63. Lysophospholipase L2 (2-acylglycerophosphoglycerol, n-C14:1), EC 3.1.1.5
   H2O + 2-Acyl-sn-glycero-3-phosphoglycerol tetradec-7-enoyl -> H+ + Glycerophosphoglycerol + tetradecenoate  (cytosol)
   Genes: BBAG_RS07735

64. 1-octadec-7-enoyl-sn-glycerol 3-phosphate O-acyltransferase (n-C18:1), EC 2.3.1.51
   H+ + Octadecenoyl-ACP + 1-octadec-11-enoyl-sn-glycerol 3-phosphate -> ACP + 1,2-dioctadec-11-enoyl-sn-glycerol 3-phosphate  (cytosol)
   Genes: BBAG_RS03215 and BBAG_RS00865

65. CDP-diacylglycerol synthetase (n-C18:1), EC 2.7.7.41
   CTP + 1,2-dioctadec-11-enoyl-sn-glycerol 3-phosphate <-> PPi + H+ + CDP-1,2-dioctadec-11-enoylglycerol  (cytosol)
   Genes: BBAG_RS04290

66. Lysophospholipase L2 (2-acylglycerophosphoethanolamine, n-C14:1), EC 3.1.1.5
   H2O + 2-Acyl-sn-glycero-3-phosphoethanolamine tetradec-7-enoyl -> H+ + Glycerophosphoethanolamine + tetradecenoate  (cytosol)
   Genes: BBAG_RS07735

67. 1-hexadec-7-enoyl-sn-glycerol 3-phosphate O-acyltransferase (n-C16:1), EC 2.3.1.51
   H+ + Hexadecenoyl-ACP + 1-hexadec-9-enoyl-sn-glycerol 3-phosphate -> ACP + 1,2-dihexadec-9-enoyl-sn-glycerol 3-phosphate  (cytosol)
   Genes: BBAG_RS03215 and BBAG_RS00865

68. CDP-diacylglycerol synthetase (n-C16:1), EC 2.7.7.41
   CTP + 1,2-dihexadec-9-enoyl-sn-glycerol 3-phosphate <-> PPi + H+ + CDP-1,2-dihexadec-9-enoylglycerol  (cytosol)
   Genes: BBAG_RS04290

69. Lysophospholipase L1 (2-acylglycerophosphoethanolamine, n-C18:0) (periplasm), EC 3.1.1.5
   H2O + H+ + L-2-Lysophosphatidylethanolamine -> Glycerophosphoethanolamine + ocdca  (cytosol)
   Genes: BBAG_RS07735

70. Lysophospholipase L2 (2-acylglycerophosphotidate, n-C14:1), EC 3.1.1.5
   H2O + 2-tetradec-7-enoyl-sn-glycerol 3-phosphate -> 2 H+ + Glycerol-3-phosphate + tetradecenoate  (cytosol)
   Genes: BBAG_RS07735

Genes: BBAG_RS07735, BBAG_RS03215, BBAG_RS00865, BBAG_RS04290, BBAG_RS07275, BBAG_RS00870, BBAG_RS04235, pgsA